Terpenoid backbone biosynthesis in Sporobacter termitidis
Subsystem of 44749.0 (lanl/friendlyNets), a genome-scale metabolic model of Sporobacter termitidis. It holds 13 reactions and 9 genes.
The model file names no subsystems; reactions are grouped by the subsystem or pathway that their identifiers have in BiGG, VMH, KEGG or MetaCyc, so a group may be only a fragment of its pathway.

reaction | equation | compartment | EC | gene rule | PMID
1-Deoxy-D-xylulose-5-phosphate isomeroreductase | 2-C-methyl-D-erythritol4-phosphate + NADP <-> 1-deoxy-D-xylulose5-phosphate + NADPH + H+ | cytosol | 1.1.1.267 | SHH75841.1 | -
CTP: 2-C-Methyl-D-erythritol 4-phosphate cytidylyltransferase | CTP + 2-C-methyl-D-erythritol4-phosphate -> PPi + 4--cytidine5-diphospho-2-C-methyl-D-erythritol | cytosol | 2.7.7.60 | SHH50632.1 | -
ATP:4-(Cytidine 5'-diphospho)-2-C-methyl-D-erythritol 2-phosphotransferase | 4--cytidine5-diphospho-2-C-methyl-D-erythritol + ATP -> ADP + H+ + 2-phospho-4--cytidine5-diphospho-2-C-methyl-D-erythritol | cytosol | 2.7.1.148 | SHH95208.1 | -
2-Phospho-4-(cytidine 5'-diphospho)-2-C-methyl-D-erythritol CMP-lyase (cyclizing) | 2-phospho-4--cytidine5-diphospho-2-C-methyl-D-erythritol <-> 2-C-methyl-D-erythritol2-4-cyclodiphosphate + CMP | cytosol | 4.6.1.12 | SHH50600.1 | -
(E)-4-hydroxy-3-methylbut-2-en-1-yl-diphosphate:oxidized ferredoxinoxidoreductase (hydrating) | 2 H+ + 2-C-methyl-D-erythritol2-4-cyclodiphosphate + 2 Reducedferredoxin -> H2O + 1-Hydroxy-2-methyl-2-butenyl 4-diphosphate + 2 Oxidizedferredoxin | cytosol | 1.17.7.1 | - | -
1-hydroxy-2-methyl-2-(E)-butenyl 4-diphosphate reductase (dmpp) | 1-Hydroxy-2-methyl-2-butenyl 4-diphosphate + NADH + H+ -> DMAPP + H2O + NAD | cytosol | 1.17.1.2 | SHH50691.1 | -
Dimethylallyl-diphosphate:isopentenyl-diphosphate | Isopentenyldiphosphate + DMAPP -> PPi + H+ + Geranyldiphosphate | cytosol | 2.5.1.1 | - | -
Geranyl-diphosphate:isopentenyl-diphosphate geranyltrans-transferase | Geranyldiphosphate + Isopentenyldiphosphate -> PPi + H+ + Farnesyldiphosphate | cytosol | 2.5.1.10 | SHI08161.1 | -
(2E,6E)-farnesyl-diphosphate:isopentenyl-diphosphate farnesyltranstransferase (adding 4 isopentenyl units) | 4 Isopentenyldiphosphate + Farnesyldiphosphate -> 4 PPi + 4 H+ + all-trans-Heptaprenyl diphosphate | cytosol | 2.5.1.30 | SHI17627.1 or SHI02225.1 or SHI17652.1 | -
isopentenyl-diphosphate:NAD(P)+ oxidoreductase | NADPH + H+ + 1-Hydroxy-2-methyl-2-butenyl 4-diphosphate -> H2O + NADP + Isopentenyldiphosphate | cytosol | 1.17.1.2 | SHH50691.1 | -
(2E,6E)-farnesyl-diphosphate:isopentenyl-diphosphate cistransferase (adding 8 isopentenyl units) | 7 Isopentenyldiphosphate + trans,trans,cis-Geranylgeranyl diphosphate -> 7 PPi + 7 H+ + Bactoprenyl diphosphate | cytosol | 2.5.1.31 | - | -
S-Adenosyl-L-methionine:protein-C-terminal-S-farnesyl-L-cysteine O-methyltransferase | Protein C-terminal S-farnesyl-L-cysteine methyl ester + S-Adenosyl-homocysteine -> Protein C-terminal S-farnesyl-L-cysteine + S-Adenosyl-L-methionine | cytosol | 2.1.1.100 | - | -
prenylcycteine methylesterase | H+ + Methanol + Protein C-terminal S-farnesyl-L-cysteine -> H2O + Protein C-terminal S-farnesyl-L-cysteine methyl ester | cytosol | 3.1.1.- | - | -